L-tryptophan degradation VI (via tryptamine) in an organism or community that the file does not name
Subsystem of filtered-Reactions.tbl (DriesClose/Validation-PaRMMoSaHN), a genome-scale metabolic model of an organism or community that the file does not name. It holds 18 reactions and 2 genes.

- H2O + O2 + Tryptamine → H2O2 + NH3 + Indoleacetaldehyde in the cytosol. Tryptamine:oxygen oxidoreductase(deaminating)(flavin-containing) (EC 1.4.3.4, 1.4.3.9), encoded by NOEMGP_16525 or NOEMGP_16685.
- H2O + O2 + Tyramine → H2O2 + NH3 + 4-Hydroxyphenylacetaldehyde in the cytosol. Tyramine:oxygen oxidoreductase(deaminating)(flavin-containing) (EC 1.4.3.4, 1.4.3.9), encoded by NOEMGP_16525 or NOEMGP_16685.
- H2O + O2 + Aminoacetone → H2O2 + NH3 + 2-Oxopropanal in the cytosol. Aminoacetone:oxygen oxidoreductase(deaminating)(flavin-containing) (EC 1.4.3.4, 1.4.3.9), encoded by NOEMGP_16525 or NOEMGP_16685.
- H2O + O2 + Arterenol → H2O2 + NH3 + 3,4-Dihydroxymandelaldehyde in the cytosol. 4-[(1R)-2-Amino-1-hydroxyethyl]-1,2-benzenediol:oxygen oxidoreductase(deaminating)(flavin-containing) (EC 1.4.3.4, 1.4.3.9), encoded by NOEMGP_16525 or NOEMGP_16685.
- H2O + O2 + Phenethylamine → H2O2 + NH3 + alpha-Tolualdehyde in the cytosol. Phenethylamine:oxygen oxidoreductase (deaminating) (EC 1.4.3.4, 1.4.3.9), encoded by NOEMGP_16525 or NOEMGP_16685.
- H2O + O2 + Serotonin → H2O2 + NH3 + 5-Hydroxyindoleacetaldehyde in the cytosol. 5-Hydroxytryptamine:oxygen oxidoreductase(deaminating)(flavin-containing) (EC 1.4.3.4, 1.4.3.9), encoded by NOEMGP_16525 or NOEMGP_16685.
- H2O + O2 + L-Adrenaline → H2O2 + 3,4-Dihydroxymandelaldehyde + Methanamine in the cytosol. 4-[(1R)-1-Hydroxy-2-(methylamino)ethyl]-1,2-benzenediol:oxygen oxidoreductase(deaminating)(flavin-containing) (EC 1.4.3.4, 1.4.3.9), encoded by NOEMGP_16525 or NOEMGP_16685.
- H2O + O2 + N-Acetylputrescine → H2O2 + NH3 + N4-Acetylaminobutanal in the cytosol. N-Acetylputrescine:oxygen oxidoreductase(deaminating)(flavin-containing) (EC 1.4.3.4, 1.4.3.9), encoded by NOEMGP_16525 or NOEMGP_16685.
- H2O + O2 + Dopamine → H2O2 + NH3 + Protocatechuatealdehyde in the cytosol. 4-(2-Aminoethyl)-1,2-benzenediol:oxygen oxidoreductase(deaminating)(flavin-containing) (EC 1.4.3.4, 1.4.3.9), encoded by NOEMGP_16525 or NOEMGP_16685.
- H2O + O2 + 3-Methylhistamine → H2O2 + NH3 + Methylimidazoleacetaldehyde in the cytosol. N-Methylhistamine:oxygen oxidoreductase (deaminating) (copper-containing) (EC 1.4.3.4, 1.4.3.9), encoded by NOEMGP_16525 or NOEMGP_16685.
- H2O + O2 + 3-Methoxytyramine → H2O2 + NH3 + 3-Methoxy-4-hydroxyphenylacetaldehyde in the cytosol. 3-Methoxytyramine:oxygen oxidoreductase (deaminating) (copper-containing) (EC 1.4.3.4, 1.4.3.9), encoded by NOEMGP_16525 or NOEMGP_16685.
- H2O + O2 + L-Normetanephrine → H2O2 + NH3 + 3-Methoxy-4-hydroxyphenylglycolaldehyde in the cytosol. L-Normetanephrine:oxygen oxidoreductase (deaminating) (copper-containing) (EC 1.4.3.4, 1.4.3.9), encoded by NOEMGP_16525 or NOEMGP_16685.
- H2O + O2 + L-Metanephrine → H2O2 + Methanamine + 3-Methoxy-4-hydroxyphenylglycolaldehyde in the cytosol. L-Metanephrine:oxygen oxidoreductase (deaminating) (flavin-containing) (EC 1.4.3.4, 1.4.3.9), encoded by NOEMGP_16525 or NOEMGP_16685.
- O2 + 3-Hydroxykynurenamine → H2O2 + NH3 + Quinoline-4,8-diol in the cytosol. 3-Hydroxykynurenamine:oxygen oxidoreductase(deaminating)(flavin-containing) (EC 1.4.3.4, 1.4.3.9), encoded by NOEMGP_16525 or NOEMGP_16685.
- O2 + 5-Hydroxykynurenamine → H2O2 + NH3 + Quinoline-4,6-diol in the cytosol. 5-Hydroxykynurenamine:oxygen oxidoreductase(deaminating)(flavin-containing) (EC 1.4.3.4, 1.4.3.9), encoded by NOEMGP_16525 or NOEMGP_16685.
- H2O + O2 + Didemethylcitalopram → H2O2 + NH3 + Citalopram aldehyde in the cytosol. didemethylcitalopram:oxygen oxidoreductase(deaminating)(flavin-containing) (EC 1.4.3.4, 1.4.3.9), encoded by NOEMGP_16525 or NOEMGP_16685.
- H2O + O2 + Citalopram → H2O2 + Citalopram aldehyde + (CH3)2NH in the cytosol. Citalopram:oxygen oxidoreductase(deaminating)(flavin-containing) (EC 1.4.3.4, 1.4.3.9), encoded by NOEMGP_16525 or NOEMGP_16685.
- H2O + O2 + Demethylcitalopram → H2O2 + Methanamine + Citalopram aldehyde in the cytosol. Demethylcitalopram:oxygen oxidoreductase(deaminating)(flavin-containing) (EC 1.4.3.4, 1.4.3.9), encoded by NOEMGP_16525 or NOEMGP_16685.